One subsystem of lane122s000599_bin.1.p (franciscozorrilla/soil_auxo), a genome-scale metabolic model of an organism or community that the file does not name: 3 reactions.
The model file names no subsystems; reactions are grouped by the subsystem or pathway that their identifiers have in BiGG, VMH, KEGG or MetaCyc, so a group may be only a fragment of its pathway.

reaction | equation | compartment | EC | gene rule | PMID
Benzoylsuccinyl-CoA thiolase | CoA + 4 H+ + O-Succinylbenzoyl-CoA <=> Benzoyl-CoA + Succinyl-CoA | cytosol | - | - | -
Succinyl:benzoate CoA transferase | Benzoate + 4 H+ + Succinyl-CoA <=> Benzoyl-CoA + Succinate | cytosol | - | - | -
Benzaldehyde dehydrogenase | Benzaldehyde + H2O + NAD+ <=> Benzoate + 2 H+ + NADH | cytosol | 1.2.1.28, 1.2.1.29 | - | -

Subsystem: Aromatic Compound degradation